A KEGG organism pathway
Organism: Pseudomonas protegens Cab57 (Prokaryotes > Bacteria > other Gammaproteobacteria > Pseudomonas)
Derived from the reference map by orthology, which does not show that the pathway is active here.

Reaction sequence 1:
1) Betaine => N,N-Dimethylglycine. Betaine + NADH + H+ + Oxygen <=> N,N-Dimethylglycine + NAD+ + Formaldehyde + H2O (R13016, EC 1.14.13.251). Catalysed by glycine betaine monooxygenase A: PPC_5682; glycine betaine monooxygenase B: PPC_5681.
2) N,N-Dimethylglycine => Sarcosine. N,N-Dimethylglycine + 2 Oxidized ferredoxin + H2O <=> Sarcosine + Formaldehyde + 2 Reduced ferredoxin + 2 H+ (R13028, EC 1.5.7.3). Catalysed by N,N-dimethylglycine/sarcosine dehydrogenase: PPC_5686; N,N-dimethylglycine/sarcosine dehydrogenase ferredoxin subunit: PPC_5685; N,N-dimethylglycine/sarcosine catabolism electron transfer flavoprotein subunit alpha: PPC_5684; N,N-dimethylglycine/sarcosine catabolism electron transfer flavoprotein subunit beta: PPC_5683.
3) Sarcosine => Glycine. Sarcosine + H2O + Oxygen <=> Glycine + Formaldehyde + Hydrogen peroxide (R00610, EC 1.5.3.1). Catalysed by sarcosine oxidase: solA (PPC_2376); sarcosine oxidase, subunit alpha: PPC_5673; sarcosine oxidase, subunit beta: soxB1 (PPC_5675); sarcosine oxidase, subunit delta: PPC_5674; sarcosine oxidase, subunit gamma: soxG (PPC_5672). Alternatively: Sarcosine + Tetrahydrofolate + Oxygen <=> Glycine + 5,10-Methylenetetrahydrofolate + Hydrogen peroxide (R12967, EC 1.5.3.24). Catalysed by sarcosine oxidase, subunit alpha: PPC_5673; sarcosine oxidase, subunit beta: soxB1; sarcosine oxidase, subunit delta: PPC_5674; sarcosine oxidase, subunit gamma: soxG. Alternatively: Sarcosine + 2 Oxidized ferredoxin + H2O <=> Glycine + Formaldehyde + 2 Reduced ferredoxin + 2 H+ (R13029, EC 1.5.7.3). Catalysed by N,N-dimethylglycine/sarcosine dehydrogenase: PPC_5686; N,N-dimethylglycine/sarcosine dehydrogenase ferredoxin subunit: PPC_5685; N,N-dimethylglycine/sarcosine catabolism electron transfer flavoprotein subunit alpha: PPC_5684; N,N-dimethylglycine/sarcosine catabolism electron transfer flavoprotein subunit beta: PPC_5683.
4) Glycine <=> L-Serine. 5,10-Methylenetetrahydrofolate + Glycine + H2O <=> Tetrahydrofolate + L-Serine (R00945, EC 2.1.2.1). Catalysed by glycine hydroxymethyltransferase: glyA_1 (PPC_5027), glyA (PPC_5321), glyA1 (PPC_5676).
5) L-Serine => Pyruvate. L-Serine <=> Pyruvate + Ammonia (R00220, EC 4.3.1.17, 4.3.1.19). Catalysed by L-serine dehydratase: PPC_1016, tdcG (PPC_4744), PPC_5707; threonine dehydratase: ilvA_2 (PPC_3126), PPC_3540, PPC_5854.

Reaction sequence 2:
1) L-Aspartate => 4-Phospho-L-aspartate. ATP + L-Aspartate <=> ADP + 4-Phospho-L-aspartate (R00480, EC 2.7.2.4). Catalysed by aspartate kinase: PPC_4609.
2) 4-Phospho-L-aspartate => L-Aspartate 4-semialdehyde. L-Aspartate 4-semialdehyde + Orthophosphate + NADP+ <=> 4-Phospho-L-aspartate + NADPH + H+ (R02291, EC 1.2.1.11). Catalysed by aspartate-semialdehyde dehydrogenase: PPC_2084.
3) L-Aspartate 4-semialdehyde <=> L-Homoserine. L-Homoserine + NAD+ <=> L-Aspartate 4-semialdehyde + NADH + H+ (R01773, EC 1.1.1.3). Catalysed by homoserine dehydrogenase: thrA (PPC_1140), PPC_3909. Alternatively: L-Homoserine + NADP+ <=> L-Aspartate 4-semialdehyde + NADPH + H+ (R01775, EC 1.1.1.3). Catalysed by homoserine dehydrogenase: thrA, PPC_3909.
4) L-Homoserine => O-Phospho-L-homoserine. ATP + L-Homoserine <=> ADP + O-Phospho-L-homoserine (R01771, EC 2.7.1.39). Catalysed by phosphoserine / homoserine phosphotransferase: thrH (PPC_1899); homoserine kinase type II: PPC_0084.
5) O-Phospho-L-homoserine => L-Threonine. O-Phospho-L-homoserine + H2O <=> L-Threonine + Orthophosphate (R01466, EC 4.2.3.1). Catalysed by threonine synthase: thrC (PPC_1141), PPC_3911.

Reaction sequence 3:
1) 3-Phospho-D-glycerate <=> 3-Phosphonooxypyruvate. 3-Phospho-D-glycerate + NAD+ <=> 3-Phosphonooxypyruvate + NADH + H+ (R01513, EC 1.1.1.95). Catalysed by D-3-phosphoglycerate dehydrogenase / 2-oxoglutarate reductase: serA (PPC_5860).
2) 3-Phosphonooxypyruvate <=> O-Phospho-L-serine. O-Phospho-L-serine + 2-Oxoglutarate <=> 3-Phosphonooxypyruvate + L-Glutamate (R04173, EC 2.6.1.52). Catalysed by phosphoserine aminotransferase: serC (PPC_4423).
3) O-Phospho-L-serine => L-Serine. O-Phospho-L-serine + H2O <=> L-Serine + Orthophosphate (R00582, EC 3.1.3.3). Catalysed by phosphoserine phosphatase: PPC_0566; phosphoserine / homoserine phosphotransferase: thrH.

Reaction sequence 4:
1) Glycine + Lipoylprotein <=> [Protein]-S8-aminomethyldihydrolipoyllysine + CO2 (R03425, EC 1.4.4.2). Catalysed by glycine cleavage system P protein (glycine dehydrogenase): PPC_4743.
2) [Protein]-S8-aminomethyldihydrolipoyllysine + Tetrahydrofolate <=> Dihydrolipoylprotein + 5,10-Methylenetetrahydrofolate + Ammonia (R04125, EC 2.1.2.10). Catalysed by glycine cleavage system T protein (aminomethyltransferase): PPC_4745, gcvT (PPC_5910).
3) Dihydrolipoylprotein => Lipoylprotein. Dihydrolipoylprotein + NAD+ <=> Lipoylprotein + NADH + H+ (R03815, EC 1.8.1.4). Catalysed by dihydrolipoyl dehydrogenase: lpdA_2 (PPC_0281), lpdA_1 (PPC_1774), PPC_2575.
4) From the substrate of step 2: Glycine + Tetrahydrofolate => Ammonia + 5,10-Methylenetetrahydrofolate. Glycine + Tetrahydrofolate + NAD+ <=> 5,10-Methylenetetrahydrofolate + Ammonia + CO2 + NADH + H+ (R01221, EC 1.4.1.27). Catalysed by glycine cleavage system P protein (glycine dehydrogenase): PPC_4743; dihydrolipoyl dehydrogenase: lpdA_2, lpdA_1, PPC_2575; glycine cleavage system T protein (aminomethyltransferase): PPC_4745, gcvT; glycine cleavage system H protein: gcvH2 (PPC_4742), PPC_5909.

Further reactions:
  L-Aspartate 4-semialdehyde => L-2,4-Diaminobutanoate. L-Glutamate + L-Aspartate 4-semialdehyde <=> 2-Oxoglutarate + L-2,4-Diaminobutanoate (R06977, EC 2.6.1.76). Catalysed by diaminobutyrate-2-oxoglutarate transaminase: pvdH (PPC_4276), ectB (PPC_4989).
  Choline => Betaine aldehyde. Choline + Acceptor <=> Betaine aldehyde + Reduced acceptor (R01025, EC 1.1.99.1). Catalysed by choline dehydrogenase: betA (PPC_5714).
  L-Threonine <=> Glycine. L-Threonine <=> Glycine + Acetaldehyde (R00751, EC 4.1.2.48). Catalysed by threonine aldolase: PPC_4611, ltaE (PPC_5678).
  Aminoacetone => Methylglyoxal. Aminoacetone + H2O + Oxygen <=> Methylglyoxal + Ammonia + Hydrogen peroxide (R02529, EC 1.4.3.4). Catalysed by monoamine oxidase: PPC_1438.
  Creatine => Sarcosine. Creatine + H2O <=> Sarcosine + Urea (R01566, EC 3.5.3.3). Catalysed by creatinase: pepQ (PPC_5277).
  Glycine <=> L-Allothreonine. L-Allothreonine <=> Glycine + Acetaldehyde (R06171, EC 4.1.2.48). Catalysed by threonine aldolase: PPC_4611, ltaE.
  L-Allothreonine => L-2-Amino-3-oxobutanoic acid. L-Allothreonine + NADP+ <=> L-2-Amino-3-oxobutanoic acid + NADPH + H+ (R10851, EC 1.1.1.381). Catalysed by 3-hydroxy acid dehydrogenase / malonic semialdehyde reductase: PPC_0615.
  L-Threonine => 2-Oxobutanoate. L-Threonine <=> 2-Oxobutanoate + Ammonia (R00996, EC 4.3.1.19). Catalysed by threonine dehydratase: ilvA_2, PPC_3540, PPC_5854.
  L-Serine <=> D-Serine (R00589, EC 5.1.1.10). Catalysed by amino-acid racemase: PPC_2876.
  L-Serine => Phosphatidylserine. CDP-diacylglycerol + L-Serine <=> CMP + Phosphatidylserine (R01800, EC 2.7.8.8). Catalysed by CDP-diacylglycerol---serine O-phosphatidyltransferase: pssA (PPC_3283); CDP-diacylglycerol---serine O-phosphatidyltransferase: PPC_5229.
  L-Serine => L-Tryptophan. L-Serine + Indoleglycerol phosphate <=> L-Tryptophan + D-Glyceraldehyde 3-phosphate + H2O (R02722, EC 4.2.1.20). Catalysed by tryptophan synthase alpha chain: trpA (PPC_0040); tryptophan synthase beta chain: PPC_0041.
  D-Glycerate <=> Hydroxypyruvate. D-Glycerate + NAD+ <=> Hydroxypyruvate + NADH + H+ (R01388, EC 1.1.1.29, 1.1.1.81). Catalysed by glycerate dehydrogenase: hprA (PPC_5104); glyoxylate/hydroxypyruvate/2-ketogluconate reductase: PPC_1039.
  D-Glycerate <=> Hydroxypyruvate. D-Glycerate + NADP+ <=> Hydroxypyruvate + NADPH + H+ (R01392, EC 1.1.1.79, 1.1.1.81). Catalysed by glyoxylate/hydroxypyruvate/2-ketogluconate reductase: PPC_1039.
  D-Glycerate => 2-Phospho-D-glycerate. D-Glycerate + ATP <=> 2-Phospho-D-glycerate + ADP (R08572, EC 2.7.1.165). Catalysed by glycerate 2-kinase: glxK (PPC_3402); glycerate 2-kinase: PPC_1752.
  2-Phospho-D-glycerate <=> 3-Phospho-D-glycerate (R01518, EC 5.4.2.12). Catalysed by 2,3-bisphosphoglycerate-independent phosphoglycerate mutase: PPC_0383.

Name of this pathway: Glycine, serine and threonine metabolism - Pseudomonas protegens Cab57
KEGG pathway ppro00260
Class: Metabolism > Amino acid metabolism

Serine is derived from 3-phospho-D-glycerate, an intermediate of glycolysis, and glycine is derived from serine. Threonine is an essential amino acid, which animals cannot synthesize. In bacteria and plants, threonine is derived from aspartate.

Modules complete in this genome:
  Serine biosynthesis, glycerate-3P => serine (M00020)
  Threonine biosynthesis, aspartate => homoserine => threonine (M00018)
  Glycine cleavage system (M00621)
  Betaine degradation, bacteria, betaine => pyruvate (M00975)
